Borkfalkia_sp904373255_corn_gapFilled_adapted (ParkinsonLab/Chicken_microbiome): adenine and adenosine salvage I
Organism: an organism or community that the file does not name
7 reactions and 2 genes.

1. Deoxyguanosine:orthophosphate ribosyltransferase, EC 2.4.2.2, 2.4.2.4
   Phosphate + Deoxyguanosine ⇌ Guanine + deoxyribose-1-phosphate  (cytosol)
   Genes: k141_51_4453_3167

2. GMP:diphosphate 5-phospho-alpha-D-ribosyltransferase, EC 2.4.2.8
   PRPP + Guanine → H+ + PPi + GMP  (cytosol)
   Genes: k141_60_6154_6687

3. deoxyuridine:orthophosphate 2-deoxy-D-ribosyltransferase, EC 2.4.2.2, 2.4.2.4
   Phosphate + Deoxyuridine ⇌ Uracil + deoxyribose-1-phosphate  (cytosol)
   Genes: k141_51_4453_3167

4. Deoxyinosine:orthophosphate ribosyltransferase, EC 2.4.2.2, 2.4.2.4
   Phosphate + Deoxyinosine ⇌ HYXN + deoxyribose-1-phosphate  (cytosol)
   Genes: k141_51_4453_3167

5. AMP:diphosphate phospho-D-ribosyltransferase, EC 2.4.2.8
   PRPP + Adenine → H+ + AMP + PPi  (cytosol)
   Genes: k141_60_6154_6687

6. 1-(5'-Phosphoribosyl)-5-amino-4-imidazolecarboxamide:pyrophosphate phosphoribosyltransferase, EC 2.4.2.7
   PRPP + 5-Amino-4-imidazolecarboxyamide → H+ + PPi + AICAR  (cytosol)

7. adenine phosphoribosyltransferase, EC 2.4.2.7
   H+ + PPi + AICAR ⇌ PRPP + C04051  (cytosol)